Alternate Carbon Metabolism in an organism or community that the file does not name
Subsystem of SRR9222241.asm1 (Gibbons-Lab/2021_microbiome_course_data), a genome-scale metabolic model of an organism or community that the file does not name. It holds 113 reactions and 98 genes.
The model file names no subsystems; reactions are grouped by the subsystem or pathway that their identifiers have in BiGG, VMH, KEGG or MetaCyc, so a group may be only a fragment of its pathway.

- 3-Hydroxypropanal + H+ + NADPH <=> 1,3-Propanediol + NADP+ in the cytosol. 1,3-propanediol dehydrogenase, encoded by k79_88_79.
- 2-dehydro-3-deoxy-D-arabinonate <=> Glycolaldehyde + Pyruvate in the cytosol. 2-dehydro-3-deoxy-D-arabinonate Aldolase, encoded by k79_92_27.
- 2-Dehydro-D-gluconate + H+ + NADH => D-Gluconate + NAD+ in the cytosol. 2-dehydro-D-gluconate reductase (NADH), no gene assigned.
- D-Gluconate + NAD+ <=> 5-Dehydro-D-gluconate + H+ + NADH in the cytosol. 5-keto-D-gluconate 5-reductase, encoded by k79_94_51.
- ATP + D-Gluconate => 6-Phospho-D-gluconate + ADP + H+ in the cytosol. Gluconokinase (EC 2.7.1.12), encoded by k79_108_51.
- 6-Phospho-D-gluconate + H2O => D-Gluconate + Phosphate in the cytosol. Phosphogluconate phosphatase, encoded by k79_113_192.
- 1,4-alpha-D-glucan => Maltohexaose in the periplasm. Alpha-amylase (periplasm), encoded by k79_72_36 or k79_97_10.
- Arbutin 6-phosphate + H2O => D-Glucose 6-phosphate + Hydroquinone in the cytosol. Arbutin 6-phosphate glucohydrolase (EC 3.2.1.86), encoded by k79_113_113 or k79_113_8 or k79_47_71 or k79_62_8 or (k79_113_8 and k79_62_8).
- D-Glucose 1-phosphate <=> D-Glucose 6-phosphate in the cytosol. Phosphoglucomutase (EC 5.4.2.2, 5.4.2.5, 5.4.2.8), encoded by k79_101_66 or k79_113_185 or k79_113_192 or k79_11_8 or k79_72_45.
- N-acetylmuramate 6-phosphate + H2O => N-Acetyl-D-glucosamine 6-phosphate + D-Lactate in the cytosol. N-acetylmuramate 6-phosphate hydrolase (EC 4.2.1.126), no gene assigned.
- N-Acetyl-D-glucosamine 6-phosphate + H2O => Acetate + D-Glucosamine 6-phosphate in the cytosol. N-acetylglucosamine-6-phosphate deacetylase (EC 3.5.1.25), encoded by k79_72_130 or k79_84_22.
- D-Glucosamine 6-phosphate + H2O => D-Fructose 6-phosphate + Ammonium in the cytosol. Glucosamine-6-phosphate deaminase (EC 3.5.99.6), encoded by k79_72_131 or k79_92_23.
- Allulose 6-phosphate <=> D-Fructose 6-phosphate in the cytosol. Allulose 6-phosphate epimerase (EC 5.1.3.-), encoded by k79_109_112.
- D-Fructose 6-phosphate + H2O => D-Fructose + Phosphate in the cytosol. D-fructose 6-phosphate phosphatase, encoded by k79_113_192 or k79_31_50 or k79_47_43 or k79_52_8.
- ATP + D-Fructose => ADP + D-Fructose 6-phosphate + H+ in the cytosol. Hexokinase (D-fructose:ATP) (EC 2.7.1.1, 2.7.1.4), encoded by k79_113_115 or k79_47_12 or k79_47_13 or k79_76_127.
- D-Mannitol 1-phosphate + NAD+ <=> D-Fructose 6-phosphate + H+ + NADH in the cytosol. Mannitol-1-phosphate 5-dehydrogenase (EC 1.1.1.17), no gene assigned.
- D-Mannose 6-phosphate <=> D-Fructose 6-phosphate in the cytosol. Mannose-6-phosphate isomerase (EC 5.3.1.8), encoded by k79_107_3.
- NAD+ + D-Sorbitol 6-phosphate <=> D-Fructose 6-phosphate + H+ + NADH in the cytosol. Sorbitol-6-phosphate dehydrogenase (EC 1.1.1.140), no gene assigned.
- N-Acetyl-D-mannosamine 6-phosphate <=> N-Acetyl-D-glucosamine 6-phosphate in the cytosol. N-acetylmannosamine 6-phosphate epimerase (EC 5.1.3.9), encoded by k79_92_17.
- N-Acetylneuraminate => N-Acetyl-D-mannosamine + Pyruvate in the cytosol. N-Acetylneuraminate lyase (EC 4.1.3.3), encoded by k79_92_27.
- N-Acetyl-D-mannosamine + ATP => N-Acetyl-D-mannosamine 6-phosphate + ADP + H+ in the cytosol. N-acetyl-D-mannosamine kinase (EC 2.7.1.60), encoded by k79_47_13 or k79_92_24.
- Methanol + NAD+ <=> Formaldehyde + H+ + NADH in the cytosol. Alcohol dehydrogenase (methanol) (EC 1.1.1.244), encoded by k79_47_66.
- Butanol + NAD+ <=> Butanal + H+ + NADH in the cytosol. Alcohol dehydrogenase (butanol) (EC 1.1.1.-), encoded by k79_47_66 or k79_76_32.
- Butanal + H2O + NAD+ => Butyrate (n-C4:0) + 2 H+ + NADH in the cytosol. Aldehyde dehydrogenase (butanal, NAD), encoded by k79_109_55.
- H2O + NAD+ + Phenylacetaldehyde <=> 2 H+ + NADH + Phenylacetic acid in the cytosol. Aldehyde dehydrogenase (phenylacetaldehyde, NAD) (EC 1.2.1.39, 1.2.1.5), encoded by k79_109_55.
- H2O + NADP+ + Propanal => 2 H+ + NADPH + Propionate (n-C3:0) in the cytosol. Aldehyde dehydrogenase (propanal, NADP), encoded by k79_88_79.
- ADP + Propanoyl phosphate <=> ATP + Propionate (n-C3:0) in the cytosol. Propionate kinase (EC 2.7.2.15), encoded by k79_92_88.
- D-Allose + ATP => ADP + D-Allose 6-phosphate + H+ in the cytosol. Allose kinase (EC 2.7.1.55), encoded by k79_41_7.
- D-Allose 6-phosphate <=> Allulose 6-phosphate in the cytosol. Allose 6-phosphate isomerase (EC 5.3.1.6), encoded by k79_111_65.
- Allantoate + 2 H2O + 2 H+ => CO2 + 2 Ammonium + (-)-Ureidoglycolate in the cytosol. Allantoate amidohydrolase (EC 3.5.3.9), no gene assigned.
- D-Altronate => 2-Dehydro-3-deoxy-D-gluconate + H2O in the cytosol. Altronate hydrolase (EC 4.2.1.7), encoded by k79_94_57.
- 2-Dehydro-3-deoxy-D-gluconate + ATP => 2-Dehydro-3-deoxy-D-gluconate 6-phosphate + ADP + H+ in the cytosol. 2-dehydro-3-deoxygluconokinase (EC 2.7.1.178, 2.7.1.45), encoded by k79_94_52.
- L-ascorbate-6-phosphate + H2O => 3-keto-L-gulonate-6-phosphate + H+ in the cytosol. L-ascorbate 6-phosphate lactonase (EC 3.1.1.-), no gene assigned.
- 3-keto-L-gulonate-6-phosphate + H+ => CO2 + L-Xylulose 5-phosphate in the cytosol. 3-keto-L-gulonate 6-phosphate decarboxylase (EC 4.1.1.85), no gene assigned.
- L-Xylulose 5-phosphate => L-Ribulose 5-phosphate in the cytosol. L-xylulose 5-phosphate 3-epimerase (EC 5.-.-.-, 5.1.3.22), no gene assigned.
- L-Ribulose 5-phosphate <=> D-Xylulose 5-phosphate in the cytosol. L-ribulose-phosphate 4-epimerase (EC 5.1.3.4), encoded by k79_109_112.
- 6-Phospho-beta-D-glucosyl-(1,4)-D-glucose + H2O => D-Glucose 6-phosphate + D-Glucose in the cytosol. 6-phospho-beta-glucosidase, encoded by k79_113_113 or k79_113_8 or k79_47_71 or k79_62_8.
- Cyclic diguanosine monophosphate + H2O => 5-Phosphoguanylyl(3->5)guanosine + H+ in the cytosol. 3,5-cyclic-nucleotide phosphodiesterase, encoded by k79_113_118 or k79_113_131 or k79_40_6 or k79_41_102 or k79_83_92.
- Cytidine + H2O => Cytosine + D-Ribose in the cytosol. Cytidine hydrolase (EC 3.2.2.3, 3.2.2.8), encoded by k79_72_62.
- ATP + D-Ribose => ADP + H+ + Alpha-D-Ribose 5-phosphate in the cytosol. Ribokinase (EC 2.7.1.15), encoded by k79_113_139 or k79_76_127.
- Alpha-D-Ribose 1-phosphate <=> Alpha-D-Ribose 5-phosphate in the cytosol. Phosphopentomutase (EC 5.4.2.2, 5.4.2.7), encoded by k79_11_8 or k79_52_46 or k79_73_2.
- H2O + Alpha-D-Ribose 5-phosphate => Phosphate + D-Ribose in the cytosol. Ribose 5-phosphate phosphatase, encoded by k79_113_192 or k79_31_50 or k79_47_43 or k79_52_8.
- Diacetylchitobiose-6-phosphate + H2O => N-Acetyl-D-glucosamine 6-phosphate + N-Acetyl-D-glucosamine in the cytosol. Diacetylchitobiose-6-phosphate hydrolase, encoded by k79_62_8.
- 2,5-diketo-D-gluconate + H+ + NADPH => 2-Dehydro-L-gulonate + NADP+ in the cytosol. 2,5-diketo-D-gluconate reductase, encoded by k79_113_11.
- 2-Dehydro-L-gulonate + H+ + NADH => D-Gluconate + NAD+ in the cytosol. 2-Dehydro-L-gulonate reductase to gluconate (NADH), no gene assigned.
- ATP + Deoxyribose => 2-Deoxy-D-ribose 5-phosphate + ADP + H+ in the cytosol. Deoxyribokinase (EC 2.7.1.15), encoded by k79_113_139 or k79_76_127.
- 2-Deoxy-D-ribose 5-phosphate => Acetaldehyde + Glyceraldehyde 3-phosphate in the cytosol. Deoxyribose-phosphate aldolase (EC 4.1.2.4), encoded by k79_100_63.
- Acetaldehyde + H2O + NAD+ => Acetate + 2 H+ + NADH in the cytosol. Aldehyde dehydrogenase (acetaldehyde, NAD) (EC 1.2.1.3, 1.2.1.5), encoded by k79_109_55.
- Acetaldehyde + H2O + NADP+ => Acetate + 2 H+ + NADPH in the cytosol. Aldehyde dehydrogenase (acetaldehyde, NADP) (EC 1.2.1.-, 1.2.1.4, 1.2.1.5), encoded by k79_109_55 or k79_88_79 or k79_94_2.
- Glyceraldehyde 3-phosphate + H2O => D-Glyceraldehyde + Phosphate in the cytosol. Glyceraldehyde-3-phosphate phosphatase, encoded by k79_72_45.
- D-Glyceraldehyde + H+ + NADH <=> Glycerol + NAD+ in the cytosol. Alcohol dehydrogenase (glycerol) (EC 1.1.1.21, 1.1.1.72), encoded by k79_47_66 or k79_76_32 or k79_83_45 or k79_88_79.
- Glycerol + NAD+ => Dihydroxyacetone + H+ + NADH in the cytosol. Glycerol dehydrogenase (EC 1.1.1.6), encoded by k79_26_30.
- Dihydroxyacetone + Phosphoenolpyruvate => Dihydroxyacetone phosphate + Pyruvate in the cytosol. Dihydroxyacetone phosphotransferase (EC 2.7.1.121), encoded by k79_92_74 or (k79_92_74 and k79_92_75).
- Dihydroxyacetone phosphate + H2O => Dihydroxyacetone + Phosphate in the cytosol. Alkaline phosphatase (EC 3.1.3.1, 3.1.3.2), encoded by k79_109_46 or k79_113_192.
- Glycerol 3-phosphate + NADP+ <=> Dihydroxyacetone phosphate + H+ + NADPH in the cytosol. Glycerol-3-phosphate dehydrogenase (NADP) (EC 1.1.1.94), encoded by k79_100_98.
- D-Tagatose 1,6-biphosphate <=> Dihydroxyacetone phosphate + Glyceraldehyde 3-phosphate in the cytosol. Tagatose-bisphosphate aldolase (EC 4.1.2.40), encoded by k79_44_34.
- ATP + Glycerol => ADP + Glycerol 3-phosphate + H+ in the cytosol. Glycerol kinase (EC 2.7.1.30), encoded by k79_32_42.
- Glycerol 3-phosphate + H2O => Glycerol + Phosphate in the cytosol. Glycerol-3-phosphatase (EC 3.1.3.2, 3.1.3.21), encoded by k79_47_43 or k79_52_8 or k79_97_13.
- 2-Deoxy-D-ribose 1-phosphate <=> 2-Deoxy-D-ribose 5-phosphate in the cytosol. Phosphopentomutase 2 (deoxyribose) (EC 5.4.2.7), encoded by k79_52_46.
- D-Fructose 1-phosphate + H2O => D-Fructose + Phosphate in the cytosol. D-fructose 1-phosphate phosphatase, encoded by k79_113_192 or k79_31_50 or k79_52_8.
- H2O + Sucrose 6-phosphate => D-Fructose + D-Glucose 6-phosphate in the cytosol. Beta-fructofuranosidase (EC 3.2.1.26), encoded by k79_62_19 or k79_76_126.
- ATP + D-Fructose 1-phosphate => ADP + D-Fructose 1,6-bisphosphate + H+ in the cytosol. Fructose-1-phosphate kinase (EC 2.7.1.56), encoded by k79_111_41 or k79_47_89 or k79_8_29.
- Glycerol 2-phosphate + H2O => Glycerol + Phosphate in the periplasm. Glycerol 2-phosphate phosphatase (periplasmic) (EC 3.1.3.19), encoded by k79_109_46.
- D-Galactarate => 5-Dehydro-4-deoxy-D-glucarate + H2O in the cytosol. Galactarate dehydratase (EC 4.2.1.42), encoded by k79_94_57.
- 5-Dehydro-4-deoxy-D-glucarate => 2-Hydroxy-3-oxopropanoate + Pyruvate in the cytosol. 5-dehydro-4-deoxyglucarate aldolase (EC 4.1.2.20), no gene assigned.
- 2-Hydroxy-3-oxopropanoate + H+ + NADH <=> (R)-Glycerate + NAD+ in the cytosol. Tartronate semialdehyde reductase (EC 1.1.1.60), encoded by k79_92_70.
- H2O + Melibiose => D-Galactose + D-Glucose in the cytosol. A-galactosidase (melibiose) (EC 3.2.1.22), encoded by k79_113_98 or k79_62_8 or k79_97_10.
- ATP + D-Galactose <=> ADP + Alpha-D-Galactose 1-phosphate + H+ in the cytosol. Galactokinase (EC 2.7.1.6), encoded by k79_32_47.
- Gamma-glutamyl-gamma aminobutyric acid + H2O => 4-Aminobutanoate + L-Glutamate in the cytosol. Gamma-glutamyl-gamma-aminobutyric acid hydrolase (EC 3.5.1.94), no gene assigned.
- ATP + L-Glutamate + Putrescine => ADP + Gamma-glutamyl-putrescine + H+ + Phosphate in the cytosol. Gamma glutamyl putrescine synthase (EC 6.3.1.11), encoded by k79_83_71.
- Gamma-glutamyl-putrescine + H2O + O2 => Gamma-glutamyl-gamma-butyraldehyde + Hydrogen peroxide + Ammonium in the cytosol. Gamma glutamyl putrescine oxidase, encoded by k79_94_11.
- L-Glutamate + Glyoxylate => 2-Oxoglutarate + Glycine in the cytosol. Glycine transaminase (EC 2.6.1.4, 2.6.1.44), encoded by k79_31_85.
- Galactitol 1-phosphate + NAD+ <=> H+ + NADH + D-Tagatose 6-phosphate in the cytosol. Galactitol-1-phosphate dehydrogenase (EC 1.1.1.251), no gene assigned.
- ATP + D-Tagatose 6-phosphate => ADP + H+ + D-Tagatose 1,6-biphosphate in the cytosol. Phosphofructokinase (EC 2.7.1.11, 2.7.1.144, 2.7.1.56), encoded by k79_111_41 or k79_76_127 or k79_8_29 or k79_92_85.
- D-Galacturonate <=> D-Tagaturonate in the cytosol. Glucuronate isomerase (D-galacturonate) (EC 5.3.1.12), encoded by k79_94_59.
- D-Altronate + NAD+ <=> H+ + NADH + D-Tagaturonate in the cytosol. Tagaturonate reductase (EC 1.1.1.58), encoded by k79_94_58.
- H+ + Hydroxypyruvate + NADH => (R)-Glycerate + NAD+ in the cytosol. Hydroxypyruvate reductase (NADH) (EC 1.1.1.26, 1.1.1.29, 1.1.1.81), encoded by k79_113_80 or k79_87_17.
- Acetyl-CoA + Hexanoate (n-C6:0) => Acetate + Hexanoyl-CoA (n-C6:0CoA) in the cytosol. Acetyl-CoA:hexanoate-CoA transferase (EC 2.8.3.8), no gene assigned.
- Myo-Inositol + O2 <=> D-Glucuronate + H2O + H+ in the cytosol. Myo-Inositol:oxygen oxidoreductase (EC 1.13.99.1), no gene assigned.
- D-Glucuronate <=> D-Fructuronate in the cytosol. Glucuronate isomerase (D-glucuronate) (EC 5.3.1.12), encoded by k79_94_59.
- H2O + Lactose => D-Galactose + D-Glucose in the cytosol. B-galactosidase (EC 3.2.1.108, 3.2.1.23), encoded by k79_46_1 or k79_47_40.
- H2O + Lactose => D-Galactose + D-Glucose in the periplasm. B-galactosidase (EC 3.2.1.108, 3.2.1.23), encoded by k79_72_80.
- H2O + L-Lactaldehyde + NAD+ => 2 H+ + L-Lactate + NADH in the cytosol. Lactaldehyde dehydrogenase (EC 1.2.1.22), encoded by k79_109_55.
- H+ + L-Lactaldehyde + NADH <=> (S)-Propane-1,2-diol + NAD+ in the cytosol. Lacaldehyde reductase (S-propane-1,2-diol forming) (EC 1.1.1.77), encoded by k79_109_55 or k79_47_66.
- H2O + 2(alpha-D-Mannosyl-6-phosphate)-D-glycerate => (R)-Glycerate + D-Mannose 6-phosphate in the cytosol. 2-O-alpha-mannosyl-6-phosphate-D-glycerate hydrolase (EC 3.2.1.170), encoded by k79_47_8.
- H2O + D-Mannose 6-phosphate => D-Mannose + Phosphate in the cytosol. Mannose 6-phosphate phosphatase, encoded by k79_31_50 or k79_47_43 or k79_52_8 or k79_72_45.
- ATP + D-Mannose => ADP + H+ + D-Mannose 6-phosphate in the cytosol. Hexokinase (D-mannose:ATP) (EC 2.7.1.1, 2.7.1.7), encoded by k79_113_115 or k79_41_3.
- D-Mannose 1-phosphate <=> D-Mannose 6-phosphate in the cytosol. Phosphomannomutase (EC 5.4.2.8), encoded by k79_101_66 or k79_11_8 or k79_73_2.
- 2-Methylcitrate => Cis-2-Methylaconitate + H2O in the cytosol. 2-methylcitrate dehydratase (EC 4.2.1.79), no gene assigned.
- Cis-2-Methylaconitate + H2O <=> Methylisocitrate in the cytosol. 2-methylisocitrate dehydratase (EC 4.2.1.99), encoded by k79_52_126.
- H2O + Maltoheptaose => D-Glucose + Maltohexaose in the cytosol. Maltodextrin glucosidase (maltoheptaose) (EC 3.2.1.20), encoded by k79_7_4 or k79_97_10.
- H2O + Maltohexaose => D-Glucose + Maltopentaose in the cytosol. Maltodextrin glucosidase (maltohexaose) (EC 3.2.1.20), encoded by k79_7_4 or k79_97_10.
- H2O + Maltopentaose => D-Glucose + Maltotetraose in the cytosol. Maltodextrin glucosidase (maltopentaose) (EC 3.2.1.20, 3.2.1.74), encoded by k79_7_4 or k79_97_10.
- H2O + Maltotetraose => D-Glucose + Maltotriose in the cytosol. Maltodextrin glucosidase (maltotetraose), encoded by k79_72_36 or k79_7_4 or k79_97_10.
- H2O + Maltotriose => D-Glucose + Maltose in the cytosol. Maltodextrin glucosidase (maltotriose) (EC 3.2.1.20), encoded by k79_72_36 or k79_7_4 or k79_97_10.
- Trehalose <=> Maltose in the cytosol. Maltose trehalose isomerase (EC 5.4.99.16), encoded by k79_47_63 or k79_52_50 or k79_78_1.
- Maltopentaose + Phosphate <=> D-Glucose 1-phosphate + Maltotetraose in the cytosol. Maltodextrin phosphorylase (maltopentaose) (EC 2.4.1.1), encoded by k79_32_14.
- Maltohexaose + Phosphate <=> D-Glucose 1-phosphate + Maltopentaose in the cytosol. Maltodextrin phosphorylase (maltohexaose) (EC 2.4.1.1), encoded by k79_32_14.
- Maltoheptaose + Phosphate <=> D-Glucose 1-phosphate + Maltohexaose in the cytosol. Maltodextrin phosphorylase (maltoheptaose) (EC 2.4.1.1), encoded by k79_32_14.
- 2-Oxobutanoate + CoA => Formate + Propanoyl-CoA in the cytosol. 2-Oxobutanoate formate lyase (EC 2.3.1.54), encoded by k79_31_46 or k79_31_47 or k79_72_120 or (k79_31_46 and k79_31_47).
- Propanoyl-CoA + Succinate => Propionate (n-C3:0) + Succinyl-CoA in the cytosol. Propanoyl-CoA: succinate CoA-transferase (EC 2.8.3.1), no gene assigned.
- Phosphate + Propanoyl-CoA => CoA + Propanoyl phosphate in the cytosol. Phosphate acetyltransferase (EC 2.3.1.222, 2.3.1.8), encoded by k79_31_59 or k79_83_77.
- 2-Phosphoglycolate + H2O => Glycolate + Phosphate in the cytosol. Phosphoglycolate phosphatase (EC 3.1.3.18), encoded by k79_113_192 or k79_72_45.
- H+ + D-Lactaldehyde + NADPH => (R)-Propane-1,2-diol + NADP+ in the cytosol. Propane-1,2-diol:NADP+ 1-oxidoreductase (EC 1.1.1), encoded by k79_113_11.
- H2O + Alpha-D-Ribose 5-phosphate => Phosphate + D-Ribose in the periplasm. Ribose 5-phosphate phosphatase, encoded by k79_109_46.
- H2O + Sucrose => D-Fructose + D-Glucose in the cytosol. Sucrose hydrolyzing enzyme (EC 2.4.1.10, 2.4.1.4, 2.4.1.9, 3.2.1.10, 3.2.1.20, 3.2.1.26, 3.2.1.48), encoded by k79_52_50 or k79_62_19 or k79_72_44 or k79_7_4.
- ATP + D-Tagatose-1-phosphate => ADP + 3 H+ + D-Tagatose 1,6-biphosphate in the cytosol. D Tagatose 1 phosphate kinase, encoded by k79_47_89 or k79_76_127.
- L-tartrate => H2O + Oxaloacetate in the cytosol. L(+)-tartrate dehydratase (EC 4.2.1.32), encoded by k79_83_79.
- H2O + Alpha,alpha'-Trehalose 6-phosphate => D-Glucose 6-phosphate + D-Glucose in the cytosol. Trehalose-6-phosphate hydrolase (EC 3.2.1.122, 3.2.1.93), encoded by k79_47_63 or k79_7_4.
- H2O + Alpha,alpha'-Trehalose 6-phosphate => Phosphate + Trehalose in the cytosol. Trehalose-phosphatase (EC 3.1.3.12), encoded by k79_92_88.
- UDPglucose <=> UDPgalactose in the cytosol. UDPglucose 4-epimerase (EC 5.1.3.2), encoded by k79_107_7 or k79_114_10 or k79_32_45 or k79_88_106.
- H2O + UDPglucose => D-Glucose 1-phosphate + 2 H+ + UMP in the periplasm. UDPglucose pyrophosphohydrolase (EC 3.6.1.45, 3.6.1.8, 3.6.1.9), encoded by k79_52_79.
- H2O + Uridine => D-Ribose + Uracil in the cytosol. Uridine hydrolase (EC 3.2.2.3), encoded by k79_72_62.